# Biosynthesis of amino acids - Luteimonas fraxinea
KEGG pathway lfx01230
Organism: Luteimonas fraxinea (Prokaryotes > Bacteria > other Gammaproteobacteria > Luteimonas)
Genes are placed on KEGG's reference pathway by orthology. The organism may not use every step.
Class: Pathway map

This map presents a modular architecture of the biosynthesis pathways of twenty amino acids, which may be viewed as consisting of the core part and its extensions. The core part is the KEGG module for conversion of three-carbon compounds from glyceraldehyde-3P to pyruvate, together with the pathways around serine and glycine. This KEGG module is the most conserved one in the KEGG MODULE database and is found in almost all the completely sequenced genomes. The extensions are the pathways containing the reaction modules RM001, RM033, RM032, and RM002 for biosynthesis of branched-chain amino acids (left) and basic amino acids (bottom), and the pathways for biosynthesis of histidine and aromatic amino acids (top right). It is interesting to note that the so-called essential amino acids that cannot be synthesized in human and other organisms generally appear in these extensions. Furthermore, the bottom extension of basic amino acids appears to be most divergent containing multiple pathways for lysine biosynthesis and multiple gene sets for arginine biosynthesis.

Valine/isoleucine biosynthesis, pyruvate => valine / 2-oxobutanoate => isoleucine (module M00019, complete in this genome):
1. Pyruvate => (S)-2-Acetolactate. (S)-2-Acetolactate + CO2 <=> 2 Pyruvate (R00226, EC 2.2.1.6). Catalysed by acetolactate synthase I/II/III large subunit: ilvG (LU699_10615), LU699_15910; acetolactate synthase II small subunit: LU699_10610.
2. (S)-2-Acetolactate <=> 3-Hydroxy-3-methyl-2-oxobutanoic acid (R05071, EC 1.1.1.86). Catalysed by ketol-acid reductoisomerase: ilvC (LU699_10620).
3. 3-Hydroxy-3-methyl-2-oxobutanoic acid => (R)-2,3-Dihydroxy-3-methylbutanoate. (R)-2,3-Dihydroxy-3-methylbutanoate + NADP+ <=> 3-Hydroxy-3-methyl-2-oxobutanoic acid + NADPH + H+ (R04440, EC 1.1.1.86). Catalysed by ketol-acid reductoisomerase: ilvC.
- Alternative to steps 2-3: (S)-2-Acetolactate => (R)-2,3-Dihydroxy-3-methylbutanoate. (R)-2,3-Dihydroxy-3-methylbutanoate + NADP+ <=> (S)-2-Acetolactate + NADPH + H+ (R04439, EC 1.1.1.86). Catalysed by ketol-acid reductoisomerase: ilvC.
4. (R)-2,3-Dihydroxy-3-methylbutanoate => 3-Methyl-2-oxobutanoic acid. (R)-2,3-Dihydroxy-3-methylbutanoate <=> 3-Methyl-2-oxobutanoic acid + H2O (R04441, EC 4.2.1.9). Catalysed by dihydroxy-acid dehydratase: ilvD (LU699_10575).
5. 3-Methyl-2-oxobutanoic acid <=> L-Valine. L-Valine + 2-Oxoglutarate <=> 3-Methyl-2-oxobutanoic acid + L-Glutamate (R01214, EC 2.6.1.42). Catalysed by branched-chain amino acid aminotransferase: LU699_10605, LU699_17775.
6. New starting compound: 2-Oxobutanoate => (S)-2-Aceto-2-hydroxybutanoate. Pyruvate + 2-Oxobutanoate <=> (S)-2-Aceto-2-hydroxybutanoate + CO2 (R08648, EC 2.2.1.6). Catalysed by acetolactate synthase I/II/III large subunit: ilvG, LU699_15910; acetolactate synthase II small subunit: LU699_10610.
7. (S)-2-Aceto-2-hydroxybutanoate <=> (R)-3-Hydroxy-3-methyl-2-oxopentanoate (R05069, EC 1.1.1.86). Catalysed by ketol-acid reductoisomerase: ilvC.
8. (R)-3-Hydroxy-3-methyl-2-oxopentanoate => (R)-2,3-Dihydroxy-3-methylpentanoate. (R)-2,3-Dihydroxy-3-methylpentanoate + NADP+ <=> (R)-3-Hydroxy-3-methyl-2-oxopentanoate + NADPH + H+ (R05068, EC 1.1.1.86). Catalysed by ketol-acid reductoisomerase: ilvC.
9. (R)-2,3-Dihydroxy-3-methylpentanoate => (S)-3-Methyl-2-oxopentanoic acid. (R)-2,3-Dihydroxy-3-methylpentanoate <=> (S)-3-Methyl-2-oxopentanoic acid + H2O (R05070, EC 4.2.1.9). Catalysed by dihydroxy-acid dehydratase: ilvD.
10. (S)-3-Methyl-2-oxopentanoic acid <=> L-Isoleucine. L-Isoleucine + 2-Oxoglutarate <=> (S)-3-Methyl-2-oxopentanoic acid + L-Glutamate (R02199, EC 2.6.1.42). Catalysed by branched-chain amino acid aminotransferase: LU699_10605, LU699_17775.

Lysine biosynthesis, succinyl-DAP pathway, aspartate => lysine (module M00016, complete in this genome):
1. L-Aspartate => 4-Phospho-L-aspartate. ATP + L-Aspartate <=> ADP + 4-Phospho-L-aspartate (R00480, EC 2.7.2.4). Catalysed by bifunctional aspartokinase / homoserine dehydrogenase 1: thrA (LU699_10650); bifunctional diaminopimelate decarboxylase / aspartate kinase: LU699_02680.
2. 4-Phospho-L-aspartate => L-Aspartate 4-semialdehyde. L-Aspartate 4-semialdehyde + Orthophosphate + NADP+ <=> 4-Phospho-L-aspartate + NADPH + H+ (R02291, EC 1.2.1.11). Catalysed by aspartate-semialdehyde dehydrogenase: LU699_14470.
3. L-Aspartate 4-semialdehyde => (2S,4S)-4-Hydroxy-2,3,4,5-tetrahydrodipicolinate. L-Aspartate 4-semialdehyde + Pyruvate <=> (2S,4S)-4-Hydroxy-2,3,4,5-tetrahydrodipicolinate + H2O (R10147, EC 4.3.3.7). Catalysed by 4-hydroxy-tetrahydrodipicolinate synthase: dapA (LU699_14280).
4. (2S,4S)-4-Hydroxy-2,3,4,5-tetrahydrodipicolinate => 2,3,4,5-Tetrahydrodipicolinate. 2,3,4,5-Tetrahydrodipicolinate + NAD+ + H2O <=> (2S,4S)-4-Hydroxy-2,3,4,5-tetrahydrodipicolinate + NADH + H+ (R04198, EC 1.17.1.8). Catalysed by 4-hydroxy-tetrahydrodipicolinate reductase: dapB (LU699_17165). Alternatively: 2,3,4,5-Tetrahydrodipicolinate + NADP+ + H2O <=> (2S,4S)-4-Hydroxy-2,3,4,5-tetrahydrodipicolinate + NADPH + H+ (R04199, EC 1.17.1.8). Catalysed by 4-hydroxy-tetrahydrodipicolinate reductase: dapB.
5. 2,3,4,5-Tetrahydrodipicolinate => N-Succinyl-2-L-amino-6-oxoheptanedioate. Succinyl-CoA + 2,3,4,5-Tetrahydrodipicolinate + H2O <=> CoA + N-Succinyl-2-L-amino-6-oxoheptanedioate (R04365, EC 2.3.1.117). Catalysed by 2,3,4,5-tetrahydropyridine-2,6-dicarboxylate N-succinyltransferase: dapD (LU699_01580).
6. N-Succinyl-2-L-amino-6-oxoheptanedioate => N-Succinyl-LL-2,6-diaminoheptanedioate. N-Succinyl-LL-2,6-diaminoheptanedioate + 2-Oxoglutarate <=> N-Succinyl-2-L-amino-6-oxoheptanedioate + L-Glutamate (R04475, EC 2.6.1.17). Catalysed by acetylornithine/N-succinyldiaminopimelate aminotransferase: LU699_10215.
7. N-Succinyl-LL-2,6-diaminoheptanedioate => LL-2,6-Diaminoheptanedioate. N-Succinyl-LL-2,6-diaminoheptanedioate + H2O <=> Succinate + LL-2,6-Diaminoheptanedioate (R02734, EC 3.5.1.18). Catalysed by succinyl-diaminopimelate desuccinylase: dapE (LU699_01570).
8. LL-2,6-Diaminoheptanedioate <=> meso-2,6-Diaminoheptanedioate (R02735, EC 5.1.1.7). Catalysed by diaminopimelate epimerase: dapF (LU699_06060).
9. meso-2,6-Diaminoheptanedioate => L-Lysine. meso-2,6-Diaminoheptanedioate <=> L-Lysine + CO2 (R00451, EC 4.1.1.20). Catalysed by bifunctional diaminopimelate decarboxylase / aspartate kinase: LU699_02680.

Histidine biosynthesis, PRPP => histidine (module M00026, complete in this genome):
1. 5-Phospho-alpha-D-ribose 1-diphosphate => 1-(5-Phospho-D-ribosyl)-ATP. 1-(5-Phospho-D-ribosyl)-ATP + Diphosphate <=> ATP + 5-Phospho-alpha-D-ribose 1-diphosphate (R01071, EC 2.4.2.17). Catalysed by ATP phosphoribosyltransferase: hisG (LU699_15845).
2. 1-(5-Phospho-D-ribosyl)-ATP => Phosphoribosyl-AMP. 1-(5-Phospho-D-ribosyl)-ATP + H2O <=> Phosphoribosyl-AMP + Diphosphate (R04035, EC 3.6.1.31). Catalysed by phosphoribosyl-AMP cyclohydrolase / phosphoribosyl-ATP pyrophosphohydrolase: hisIE (LU699_15880).
3. Phosphoribosyl-AMP => 5-(5-Phospho-D-ribosylaminoformimino)-1-(5-phosphoribosyl)-imidazole-4-carboxamide. Phosphoribosyl-AMP + H2O <=> 5-(5-Phospho-D-ribosylaminoformimino)-1-(5-phosphoribosyl)-imidazole-4-carboxamide (R04037, EC 3.5.4.19). Catalysed by phosphoribosyl-AMP cyclohydrolase / phosphoribosyl-ATP pyrophosphohydrolase: hisIE.
4. 5-(5-Phospho-D-ribosylaminoformimino)-1-(5-phosphoribosyl)-imidazole-4-carboxamide <=> N-(5'-Phospho-D-1'-ribulosylformimino)-5-amino-1-(5''-phospho-D-ribosyl)-4-imidazolecarboxamide (R04640, EC 5.3.1.16). Catalysed by phosphoribosylformimino-5-aminoimidazole carboxamide ribotide isomerase: hisA (LU699_15870).
5. N-(5'-Phospho-D-1'-ribulosylformimino)-5-amino-1-(5''-phospho-D-ribosyl)-4-imidazolecarboxamide => D-erythro-1-(Imidazol-4-yl)glycerol 3-phosphate. N-(5'-Phospho-D-1'-ribulosylformimino)-5-amino-1-(5''-phospho-D-ribosyl)-4-imidazolecarboxamide + L-Glutamine <=> D-erythro-1-(Imidazol-4-yl)glycerol 3-phosphate + 1-(5'-Phosphoribosyl)-5-amino-4-imidazolecarboxamide + L-Glutamate (R04558, EC 4.3.2.10). Catalysed by imidazole glycerol-phosphate synthase subunit HisF: hisF (LU699_15875); imidazole glycerol-phosphate synthase subunit HisH: hisH (LU699_15865).
6. D-erythro-1-(Imidazol-4-yl)glycerol 3-phosphate => 3-(Imidazol-4-yl)-2-oxopropyl phosphate. D-erythro-1-(Imidazol-4-yl)glycerol 3-phosphate <=> 3-(Imidazol-4-yl)-2-oxopropyl phosphate + H2O (R03457, EC 4.2.1.19). Catalysed by imidazoleglycerol-phosphate dehydratase / histidinol-phosphatase: hisB (LU699_15860).
7. 3-(Imidazol-4-yl)-2-oxopropyl phosphate => L-Histidinol phosphate. L-Histidinol phosphate + 2-Oxoglutarate <=> 3-(Imidazol-4-yl)-2-oxopropyl phosphate + L-Glutamate (R03243, EC 2.6.1.9). Catalysed by histidinol-phosphate aminotransferase: hisC (LU699_15855).
8. L-Histidinol phosphate => L-Histidinol. L-Histidinol phosphate + H2O <=> L-Histidinol + Orthophosphate (R03013, EC 3.1.3.15). Catalysed by imidazoleglycerol-phosphate dehydratase / histidinol-phosphatase: hisB.
9. L-Histidinol => L-Histidinal. L-Histidinol + NAD+ <=> L-Histidinal + NADH + H+ (R03012, EC 1.1.1.23). Catalysed by histidinol dehydrogenase: hisD (LU699_15850).
10. L-Histidinal => L-Histidine. L-Histidinal + H2O + NAD+ <=> L-Histidine + NADH + H+ (R01163, EC 1.1.1.23). Catalysed by histidinol dehydrogenase: hisD.

Arginine biosynthesis, glutamate => acetylcitrulline => arginine (module M00845, complete in this genome):
1. L-Glutamate => N-Acetyl-L-glutamate. Acetyl-CoA + L-Glutamate <=> CoA + N-Acetyl-L-glutamate (R00259, EC 2.3.1.1). Catalysed by bifunctional N-acetylglutamate synthase/kinase: LU699_15745.
2. N-Acetyl-L-glutamate => N-Acetyl-L-glutamate 5-phosphate. ATP + N-Acetyl-L-glutamate <=> ADP + N-Acetyl-L-glutamate 5-phosphate (R02649, EC 2.7.2.8). Catalysed by bifunctional N-acetylglutamate synthase/kinase: LU699_15745.
3. N-Acetyl-L-glutamate 5-phosphate => N-Acetyl-L-glutamate 5-semialdehyde. N-Acetyl-L-glutamate 5-semialdehyde + Orthophosphate + NADP+ <=> N-Acetyl-L-glutamate 5-phosphate + NADPH + H+ (R03443, EC 1.2.1.38). Catalysed by N-acetyl-gamma-glutamyl-phosphate reductase: argC (LU699_15755).
4. N-Acetyl-L-glutamate 5-semialdehyde => N-Acetylornithine. N-Acetylornithine + 2-Oxoglutarate <=> N-Acetyl-L-glutamate 5-semialdehyde + L-Glutamate (R02283, EC 2.6.1.11). Catalysed by acetylornithine/N-succinyldiaminopimelate aminotransferase: LU699_10215.
5. N-Acetylornithine + Carbamoyl phosphate => N-Acetyl-L-citrulline. Carbamoyl phosphate + N-Acetylornithine <=> Orthophosphate + N-Acetyl-L-citrulline (R07245, EC 2.1.3.9). Catalysed by N-acetylornithine carbamoyltransferase: LU699_15730.
6. N-Acetyl-L-citrulline => L-Citrulline. N-Acetyl-L-citrulline + H2O <=> Acetate + L-Citrulline (R09107, EC 3.5.1.16). Catalysed by acetylornithine deacetylase: LU699_15740, argE (LU699_17830).
7. L-Citrulline + L-Aspartate => N-(L-Arginino)succinate. ATP + L-Citrulline + L-Aspartate <=> AMP + Diphosphate + N-(L-Arginino)succinate (R01954, EC 6.3.4.5). Catalysed by argininosuccinate synthase: LU699_15735.
8. N-(L-Arginino)succinate => L-Arginine + Fumarate. N-(L-Arginino)succinate <=> Fumarate + L-Arginine (R01086, EC 4.3.2.1). Catalysed by argininosuccinate lyase: argH (LU699_15760).

Shikimate pathway, phosphoenolpyruvate + erythrose-4P => chorismate (module M00022, complete in this genome):
1. Phosphoenolpyruvate + D-Erythrose 4-phosphate => 2-Dehydro-3-deoxy-D-arabino-heptonate 7-phosphate. Phosphoenolpyruvate + D-Erythrose 4-phosphate + H2O <=> 2-Dehydro-3-deoxy-D-arabino-heptonate 7-phosphate + Orthophosphate (R01826, EC 2.5.1.54). Catalysed by 3-deoxy-7-phosphoheptulonate synthase: LU699_03630, LU699_05080.
2. 2-Dehydro-3-deoxy-D-arabino-heptonate 7-phosphate => 3-Dehydroquinate. 2-Dehydro-3-deoxy-D-arabino-heptonate 7-phosphate <=> 3-Dehydroquinate + Orthophosphate (R03083, EC 4.2.3.4). Catalysed by 3-dehydroquinate synthase: aroB (LU699_13640).
3. 3-Dehydroquinate => 3-Dehydroshikimate. 3-Dehydroquinate <=> 3-Dehydroshikimate + H2O (R03084, EC 4.2.1.10). Catalysed by 3-dehydroquinate dehydratase II: aroQ (LU699_05120).
4. 3-Dehydroshikimate => Shikimate. Shikimate + NADP+ <=> 3-Dehydroshikimate + NADPH + H+ (R02413, EC 1.1.1.25). Catalysed by shikimate dehydrogenase: aroE (LU699_06500).
5. Shikimate => Shikimate 3-phosphate. ATP + Shikimate <=> ADP + Shikimate 3-phosphate (R02412, EC 2.7.1.71). Catalysed by shikimate kinase: LU699_13645.
6. Shikimate 3-phosphate => 5-O-(1-Carboxyvinyl)-3-phosphoshikimate. Phosphoenolpyruvate + Shikimate 3-phosphate <=> Orthophosphate + 5-O-(1-Carboxyvinyl)-3-phosphoshikimate (R03460, EC 2.5.1.19). Catalysed by 3-phosphoshikimate 1-carboxyvinyltransferase: aroA (LU699_17050).
7. 5-O-(1-Carboxyvinyl)-3-phosphoshikimate => Chorismate. 5-O-(1-Carboxyvinyl)-3-phosphoshikimate <=> Chorismate + Orthophosphate (R01714, EC 4.2.3.5). Catalysed by chorismate synthase: aroC (LU699_14460).

Glycolysis, core module involving three-carbon compounds (module M00002, complete in this genome):
1. Glycerone phosphate <=> D-Glyceraldehyde 3-phosphate. D-Glyceraldehyde 3-phosphate <=> Glycerone phosphate (R01015, EC 5.3.1.1). Catalysed by triosephosphate isomerase (TIM): tpiA (LU699_14545).
2. D-Glyceraldehyde 3-phosphate <=> 3-Phospho-D-glyceroyl phosphate. D-Glyceraldehyde 3-phosphate + Orthophosphate + NAD+ <=> 3-Phospho-D-glyceroyl phosphate + NADH + H+ (R01061, EC 1.2.1.12). Catalysed by glyceraldehyde 3-phosphate dehydrogenase (phosphorylating): gap (LU699_12845).
3. 3-Phospho-D-glyceroyl phosphate <=> 3-Phospho-D-glycerate. ATP + 3-Phospho-D-glycerate <=> ADP + 3-Phospho-D-glyceroyl phosphate (R01512, EC 2.7.2.3). Catalysed by phosphoglycerate kinase: LU699_12860.
4. 3-Phospho-D-glycerate <=> 2-Phospho-D-glycerate. 2-Phospho-D-glycerate <=> 3-Phospho-D-glycerate (R01518, EC 5.4.2.12). Catalysed by 2,3-bisphosphoglycerate-independent phosphoglycerate mutase: gpmI (LU699_09445).
5. 2-Phospho-D-glycerate <=> Phosphoenolpyruvate. 2-Phospho-D-glycerate <=> Phosphoenolpyruvate + H2O (R00658, EC 4.2.1.11). Catalysed by enolase 1/2/3: eno (LU699_14175).
6. Phosphoenolpyruvate => Pyruvate. ATP + Pyruvate <=> ADP + Phosphoenolpyruvate (R00200, EC 2.7.1.40). Catalysed by pyruvate kinase: pyk (LU699_12875).

Threonine biosynthesis, aspartate => homoserine => threonine (module M00018, complete in this genome):
1. L-Aspartate => 4-Phospho-L-aspartate. Reaction R00480 (thrA, LU699_02680), as in step 1 of module M00016.
2. 4-Phospho-L-aspartate => L-Aspartate 4-semialdehyde. Reaction R02291 (LU699_14470), as in step 2 of module M00016.
3. L-Aspartate 4-semialdehyde => L-Homoserine. L-Homoserine + NAD+ <=> L-Aspartate 4-semialdehyde + NADH + H+ (R01773, EC 1.1.1.3). Catalysed by homoserine dehydrogenase: LU699_13540; bifunctional aspartokinase / homoserine dehydrogenase 1: thrA. Alternatively: L-Homoserine + NADP+ <=> L-Aspartate 4-semialdehyde + NADPH + H+ (R01775, EC 1.1.1.3). Catalysed by homoserine dehydrogenase: LU699_13540; bifunctional aspartokinase / homoserine dehydrogenase 1: thrA.
4. L-Homoserine => O-Phospho-L-homoserine. ATP + L-Homoserine <=> ADP + O-Phospho-L-homoserine (R01771, EC 2.7.1.39). Catalysed by homoserine kinase: LU699_10645.
5. O-Phospho-L-homoserine => L-Threonine. O-Phospho-L-homoserine + H2O <=> L-Threonine + Orthophosphate (R01466, EC 4.2.3.1). Catalysed by threonine synthase: thrC (LU699_10640).

Pentose phosphate pathway, non-oxidative phase, fructose-6P => ribose-5P (module M00007, complete in this genome):
1. D-Fructose 6-phosphate + D-Glyceraldehyde 3-phosphate <=> D-Erythrose 4-phosphate + D-Xylulose 5-phosphate (R01067, EC 2.2.1.1). Catalysed by transketolase: tkt (LU699_12615).
2. D-Erythrose 4-phosphate + D-Fructose 6-phosphate <=> Sedoheptulose 7-phosphate + D-Glyceraldehyde 3-phosphate. Sedoheptulose 7-phosphate + D-Glyceraldehyde 3-phosphate <=> D-Erythrose 4-phosphate + D-Fructose 6-phosphate (R08575, EC 2.2.1.2). Catalysed by transaldolase: LU699_07675.
3. Sedoheptulose 7-phosphate + D-Glyceraldehyde 3-phosphate <=> D-Ribose 5-phosphate + D-Xylulose 5-phosphate (R01641, EC 2.2.1.1). Catalysed by transketolase: tkt.
4. D-Xylulose 5-phosphate <=> D-Ribulose 5-phosphate. D-Ribulose 5-phosphate <=> D-Xylulose 5-phosphate (R01529, EC 5.1.3.1). Catalysed by ribulose-phosphate 3-epimerase: rpe (LU699_11770).
5. D-Ribulose 5-phosphate <=> D-Ribose 5-phosphate. D-Ribose 5-phosphate <=> D-Ribulose 5-phosphate (R01056, EC 5.3.1.6). Catalysed by ribose 5-phosphate isomerase A: rpiA (LU699_04620); ribose 5-phosphate isomerase B: LU699_12225.

Citrate cycle, first carbon oxidation, oxaloacetate => 2-oxoglutarate (module M00010, complete in this genome):
1. Oxaloacetate + Acetyl-CoA => Citrate. Citrate + CoA <=> Acetyl-CoA + H2O + Oxaloacetate (R00351, EC 2.3.3.1, 2.3.3.5). Catalysed by citrate synthase: LU699_03580, LU699_04485; 2-methylcitrate synthase: prpC (LU699_03570).
2. Citrate => Isocitrate. Citrate <=> cis-Aconitate + H2O (R01325, EC 4.2.1.3). Catalysed by aconitate hydratase 2 / 2-methylisocitrate dehydratase: acnB (LU699_17445); aconitate hydratase A / 2-methylisocitrate dehydratase: acnA (LU699_17400). Then: Isocitrate <=> cis-Aconitate + H2O (R01900, EC 4.2.1.3). Catalysed by aconitate hydratase 2 / 2-methylisocitrate dehydratase: acnB; aconitate hydratase A / 2-methylisocitrate dehydratase: acnA. Alternatively: Citrate <=> Isocitrate (R01324, EC 4.2.1.3). Catalysed by aconitate hydratase 2 / 2-methylisocitrate dehydratase: acnB; aconitate hydratase A / 2-methylisocitrate dehydratase: acnA.
3. Isocitrate => 2-Oxoglutarate. Isocitrate + NADP+ <=> Oxalosuccinate + NADPH + H+ (R01899, EC 1.1.1.42). Catalysed by isocitrate dehydrogenase: LU699_09085. Then: Oxalosuccinate <=> 2-Oxoglutarate + CO2 (R00268, EC 1.1.1.42). Catalysed by isocitrate dehydrogenase: LU699_09085. Alternatively: Isocitrate + NADP+ <=> 2-Oxoglutarate + CO2 + NADPH + H+ (R00267, EC 1.1.1.42). Catalysed by isocitrate dehydrogenase: LU699_09085. Alternatively: Isocitrate + NAD+ <=> 2-Oxoglutarate + CO2 + NADH + H+ (R00709, EC 1.1.1.41). Catalysed by isocitrate dehydrogenase (NAD+): LU699_01435.

Phenylalanine biosynthesis, chorismate => phenylpyruvate => phenylalanine (module M00024, complete in this genome):
1. Chorismate <=> Prephenate (R01715, EC 5.4.99.5). Catalysed by chorismate mutase / prephenate dehydratase: pheA (LU699_17045).
2. Prephenate => Phenylpyruvate. Prephenate <=> Phenylpyruvate + H2O + CO2 (R01373, EC 4.2.1.51). Catalysed by chorismate mutase / prephenate dehydratase: pheA.
3. Phenylpyruvate => L-Phenylalanine. L-Phenylalanine + 2-Oxoglutarate <=> Phenylpyruvate + L-Glutamate (R00694, EC 2.6.1.1, 2.6.1.57, 2.6.1.9). Catalysed by aspartate aminotransferase: LU699_03595; histidinol-phosphate aminotransferase: hisC; aromatic-amino-acid transaminase: LU699_08975.

Proline biosynthesis, glutamate => proline (module M00015, complete in this genome):
1. L-Glutamate => L-Glutamyl 5-phosphate. ATP + L-Glutamate <=> ADP + L-Glutamyl 5-phosphate (R00239, EC 2.7.2.11). Catalysed by glutamate 5-kinase: proB (LU699_15770).
2. L-Glutamyl 5-phosphate => L-Glutamate 5-semialdehyde. L-Glutamate 5-semialdehyde + Orthophosphate + NADP+ <=> L-Glutamyl 5-phosphate + NADPH + H+ (R03313, EC 1.2.1.41). Catalysed by glutamate-5-semialdehyde dehydrogenase: LU699_15775.
3. L-Glutamate 5-semialdehyde => (S)-1-Pyrroline-5-carboxylate. L-Glutamate 5-semialdehyde <=> (S)-1-Pyrroline-5-carboxylate + H2O (R03314). Non-enzymatic.
4. (S)-1-Pyrroline-5-carboxylate => L-Proline. L-Proline + NADP+ <=> (S)-1-Pyrroline-5-carboxylate + NADPH + H+ (R01251, EC 1.5.1.2). Catalysed by pyrroline-5-carboxylate reductase: proC (LU699_13690).

Cysteine biosynthesis, homocysteine + serine => cysteine (module M00338, complete in this genome):
1. L-Serine + L-Homocysteine => L-Cystathionine. L-Serine + L-Homocysteine <=> L-Cystathionine + H2O (R01290, EC 4.2.1.22). Catalysed by cystathionine beta-synthase: LU699_11890.
2. L-Cystathionine => L-Cysteine. L-Cystathionine + H2O <=> L-Cysteine + Ammonia + 2-Oxobutanoate (R01001, EC 4.4.1.1). Catalysed by cystathionine gamma-lyase: LU699_11895.

Methionine biosynthesis, aspartate => homoserine => methionine (module M00017, partly present):
1. L-Aspartate => 4-Phospho-L-aspartate. Reaction R00480 (thrA, LU699_02680), as in step 1 of module M00016.
2. 4-Phospho-L-aspartate => L-Aspartate 4-semialdehyde. Reaction R02291 (LU699_14470), as in step 2 of module M00016.
3. L-Aspartate 4-semialdehyde => L-Homoserine. Reaction R01773 (LU699_13540, thrA), as in step 3 of module M00018. Alternatively: Reaction R01775 (LU699_13540, thrA), as in step 3 of module M00018.
4. L-Homoserine => O-Succinyl-L-homoserine. Succinyl-CoA + L-Homoserine <=> CoA + O-Succinyl-L-homoserine (R01777, EC 2.3.1.46). Catalysed by homoserine O-acetyltransferase/O-succinyltransferase: LU699_01805, LU699_13530.
5. O-Succinyl-L-homoserine => L-Cystathionine. O-Succinyl-L-homoserine + L-Cysteine <=> L-Cystathionine + Succinate (R03260, EC 2.5.1.48). Catalysed by cystathionine gamma-synthase: LU699_13535.
6. From the product of step 3: L-Homoserine => O-Phospho-L-homoserine. Reaction R01771 (LU699_10645), as in step 4 of module M00018.
7. O-Phospho-L-homoserine => L-Cystathionine. Reaction R13363. No gene is listed for this step.
8. L-Cystathionine => L-Homocysteine. Reaction R01286. No gene is listed for this step.
9. L-Homocysteine => L-Methionine. 5-Methyltetrahydrofolate + L-Homocysteine <=> Tetrahydrofolate + L-Methionine (R00946, EC 2.1.1.13). Catalysed by 5-methyltetrahydrofolate--homocysteine methyltransferase: LU699_00860, metH (LU699_00865). Alternatively: 5-Methyltetrahydropteroyltri-L-glutamate + L-Homocysteine <=> Tetrahydropteroyltri-L-glutamate + L-Methionine (R04405, EC 2.1.1.14). Catalysed by 5-methyltetrahydropteroyltriglutamate--homocysteine methyltransferase: metE (LU699_07585).

Tryptophan biosynthesis, chorismate => tryptophan (module M00023, partly present):
1. Chorismate => Anthranilate. Chorismate + Ammonia <=> Anthranilate + Pyruvate + H2O (R00985, EC 4.1.3.27). Catalysed by anthranilate synthase component I: trpE (LU699_11785); anthranilate synthase component II: LU699_11790. Alternatively: Chorismate + L-Glutamine <=> Anthranilate + Pyruvate + L-Glutamate (R00986, EC 4.1.3.27). Catalysed by anthranilate synthase component I: trpE; anthranilate synthase component II: LU699_11790.
2. Anthranilate => N-(5-Phospho-D-ribosyl)anthranilate. N-(5-Phospho-D-ribosyl)anthranilate + Diphosphate <=> Anthranilate + 5-Phospho-alpha-D-ribose 1-diphosphate (R01073, EC 2.4.2.18). Catalysed by anthranilate phosphoribosyltransferase: trpD (LU699_11795).
3. N-(5-Phospho-D-ribosyl)anthranilate <=> 1-(2-Carboxyphenylamino)-1-deoxy-D-ribulose 5-phosphate (R03509, EC 5.3.1.24). Catalysed by phosphoribosylanthranilate isomerase: LU699_14485.
4. 1-(2-Carboxyphenylamino)-1-deoxy-D-ribulose 5-phosphate => Indoleglycerol phosphate. Reaction R03508. No gene is listed for this step.
5. Indoleglycerol phosphate => L-Tryptophan. L-Serine + Indoleglycerol phosphate <=> L-Tryptophan + D-Glyceraldehyde 3-phosphate + H2O (R02722, EC 4.2.1.20). Catalysed by tryptophan synthase alpha chain: trpA (LU699_14500); tryptophan synthase beta chain: trpB (LU699_14495).

Isoleucine biosynthesis, pyruvate => 2-oxobutanoate (module M00535, partly present):
1. Pyruvate => (R)-2-Methylmalate. Reaction R07399. No gene is listed for this step.
2. (R)-2-Methylmalate => 2-Methylmaleate. (R)-2-Methylmalate <=> 2-Methylmaleate + H2O (R03896, EC 4.2.1.35). Catalysed by 3-isopropylmalate/(R)-2-methylmalate dehydratase large subunit: leuC (LU699_10590); 3-isopropylmalate/(R)-2-methylmalate dehydratase small subunit: leuD (LU699_10585).
3. 2-Methylmaleate => D-erythro-3-Methylmalate. 2-Methylmaleate + H2O <=> D-erythro-3-Methylmalate (R03898, EC 4.2.1.35). Catalysed by 3-isopropylmalate/(R)-2-methylmalate dehydratase large subunit: leuC; 3-isopropylmalate/(R)-2-methylmalate dehydratase small subunit: leuD.
4. D-erythro-3-Methylmalate => 2-Oxobutanoate. 2-Oxobutanoate + CO2 + NADH + H+ <=> D-erythro-3-Methylmalate + NAD+ (R00994, EC 1.1.1.85). Catalysed by 3-isopropylmalate dehydrogenase: leuB (LU699_10580).

Serine biosynthesis, glycerate-3P => serine (module M00020, partly present):
1. 3-Phospho-D-glycerate <=> 3-Phosphonooxypyruvate. 3-Phospho-D-glycerate + NAD+ <=> 3-Phosphonooxypyruvate + NADH + H+ (R01513, EC 1.1.1.95). Catalysed by D-3-phosphoglycerate dehydrogenase / 2-oxoglutarate reductase: serA (LU699_16425), LU699_16780.
2. 3-Phosphonooxypyruvate <=> O-Phospho-L-serine. O-Phospho-L-serine + 2-Oxoglutarate <=> 3-Phosphonooxypyruvate + L-Glutamate (R04173, EC 2.6.1.52). Catalysed by phosphoserine aminotransferase: serC (LU699_17040).
3. O-Phospho-L-serine => L-Serine. Reaction R00582. No gene is listed for this step.

Further reactions:
- L-Threonine => 2-Oxobutanoate. L-Threonine <=> 2-Oxobutanoate + Ammonia (R00996, EC 4.3.1.19). Catalysed by threonine dehydratase: LU699_09710, LU699_10600.
- L-Methionine => S-Adenosyl-L-methionine. Orthophosphate + Diphosphate + S-Adenosyl-L-methionine <=> ATP + L-Methionine + H2O (R00177, EC 2.5.1.6). Catalysed by S-adenosylmethionine synthetase: metK (LU699_13330).
- N-Acetylornithine => L-Ornithine. N-Acetylornithine + H2O <=> Acetate + L-Ornithine (R00669, EC 3.5.1.16). Catalysed by acetylornithine deacetylase: LU699_15740, argE.
- L-Arginine => L-Ornithine + Urea. L-Arginine + H2O <=> L-Ornithine + Urea (R00551, EC 3.5.3.1). Catalysed by arginase: rocF (LU699_11615).
- D-Fructose 6-phosphate <=> D-Fructose 1,6-bisphosphate. ATP + D-Fructose 6-phosphate <=> ADP + D-Fructose 1,6-bisphosphate (R00756, EC 2.7.1.11). Catalysed by ATP-dependent phosphofructokinase / diphosphate-dependent phosphofructokinase: LU699_10175.
- D-Fructose 1,6-bisphosphate <=> D-Glyceraldehyde 3-phosphate. D-Fructose 1,6-bisphosphate <=> Glycerone phosphate + D-Glyceraldehyde 3-phosphate (R01068, EC 4.1.2.13). Catalysed by fructose-bisphosphate aldolase, class I: LU699_07545, LU699_12880.
- 3-(4-Hydroxyphenyl)pyruvate => L-Tyrosine. L-Tyrosine + 2-Oxoglutarate <=> 3-(4-Hydroxyphenyl)pyruvate + L-Glutamate (R00734, EC 2.6.1.1, 2.6.1.57, 2.6.1.9). Catalysed by aspartate aminotransferase: LU699_03595; histidinol-phosphate aminotransferase: hisC; aromatic-amino-acid transaminase: LU699_08975.
- Prephenate => L-Arogenate. Oxaloacetate + L-Arogenate <=> L-Aspartate + Prephenate (R01731, EC 2.6.1.57). Catalysed by aromatic-amino-acid transaminase: LU699_08975.
- L-Arogenate => L-Phenylalanine. L-Arogenate <=> L-Phenylalanine + H2O + CO2 (R00691, EC 4.2.1.51). Catalysed by chorismate mutase / prephenate dehydratase: pheA.
- O-Acetyl-L-serine + Hydrogen sulfide => L-Cysteine. O-Acetyl-L-serine + Hydrogen sulfide <=> L-Cysteine + Acetate (R00897, EC 2.5.1.47). Catalysed by cysteine synthase: LU699_07210.
- D-Ribose 5-phosphate => 5-Phospho-alpha-D-ribose 1-diphosphate. ATP + D-Ribose 5-phosphate <=> AMP + 5-Phospho-alpha-D-ribose 1-diphosphate (R01049, EC 2.7.6.1). Catalysed by ribose-phosphate pyrophosphokinase: LU699_03875.
- 3-Methyl-2-oxobutanoic acid => alpha-Isopropylmalate. alpha-Isopropylmalate + CoA <=> Acetyl-CoA + 3-Methyl-2-oxobutanoic acid + H2O (R01213, EC 2.3.3.13). Catalysed by 2-isopropylmalate synthase: LU699_10595.
- alpha-Isopropylmalate => (2R,3S)-3-Isopropylmalate. (2R,3S)-3-Isopropylmalate <=> alpha-Isopropylmalate (R10170, EC 4.2.1.33). Catalysed by 3-isopropylmalate/(R)-2-methylmalate dehydratase large subunit: leuC; 3-isopropylmalate/(R)-2-methylmalate dehydratase small subunit: leuD.
- (2R,3S)-3-Isopropylmalate => 4-Methyl-2-oxopentanoate. (2R,3S)-3-Isopropylmalate + NAD+ <=> 4-Methyl-2-oxopentanoate + CO2 + NADH + H+ (R10052, EC 1.1.1.85). Catalysed by 3-isopropylmalate dehydrogenase: leuB.
- L-Aspartate <=> Oxaloacetate. L-Aspartate + 2-Oxoglutarate <=> Oxaloacetate + L-Glutamate (R00355, EC 2.6.1.1). Catalysed by aspartate aminotransferase: LU699_03595.
- L-Aspartate => L-Asparagine. ATP + L-Aspartate + L-Glutamine + H2O <=> AMP + Diphosphate + L-Asparagine + L-Glutamate (R00578, EC 6.3.5.4). Catalysed by asparagine synthase (glutamine-hydrolysing): asnB (LU699_14675).
- L-Glutamate => L-Glutamine. ATP + L-Glutamate + Ammonia <=> ADP + Orthophosphate + L-Glutamine (R00253, EC 6.3.1.2). Catalysed by glutamine synthetase: glnA (LU699_09025).
- L-Glutamine => L-Glutamate. 2 L-Glutamate + NADP+ <=> L-Glutamine + 2-Oxoglutarate + NADPH + H+ (R00114, EC 1.4.1.13). Catalysed by glutamate synthase (NADPH) large chain: gltB (LU699_12280); glutamate synthase (NADPH) small chain: LU699_12275.
- Glycine <=> L-Serine. 5,10-Methylenetetrahydrofolate + Glycine + H2O <=> Tetrahydrofolate + L-Serine (R00945, EC 2.1.2.1). Catalysed by glycine hydroxymethyltransferase: LU699_04845.
- L-Serine => Pyruvate. L-Serine <=> Pyruvate + Ammonia (R00220, EC 4.3.1.17, 4.3.1.19). Catalysed by L-serine dehydratase: LU699_13550; threonine dehydratase: LU699_09710, LU699_10600.
- 2-Oxoglutarate <=> L-Glutamate. L-Alanine + 2-Oxoglutarate <=> Pyruvate + L-Glutamate (R00258, EC 2.6.1.2). Catalysed by alanine-synthesizing transaminase: LU699_07055.
- (S)-1-Pyrroline-5-carboxylate => L-Proline. L-Proline + NAD+ <=> (S)-1-Pyrroline-5-carboxylate + NADH + H+ (R01248, EC 1.5.1.2). Catalysed by pyrroline-5-carboxylate reductase: proC.
- O-Phospho-L-serine => L-Cysteine. O-Phospho-L-serine + Hydrogen sulfide <=> L-Cysteine + Orthophosphate (R07274, EC 2.5.1.47). Catalysed by cysteine synthase: LU699_07210.
- L-Phenylalanine => L-Tyrosine. Tetrahydrobiopterin + L-Phenylalanine + Oxygen <=> Dihydrobiopterin + L-Tyrosine + H2O (R01795, EC 1.14.16.1). Catalysed by phenylalanine-4-hydroxylase: phhA (LU699_09015).
- L-Histidinol => L-Histidine. L-Histidinol + 2 NAD+ + H2O <=> L-Histidine + 2 NADH + 2 H+ (R01158, EC 1.1.1.23). Catalysed by histidinol dehydrogenase: hisD.
- L-Leucine <=> 4-Methyl-2-oxopentanoate. L-Leucine + 2-Oxoglutarate <=> 4-Methyl-2-oxopentanoate + L-Glutamate (R01090, EC 2.6.1.42). Catalysed by branched-chain amino acid aminotransferase: LU699_10605, LU699_17775.

Modules complete in this genome:
- Valine/isoleucine biosynthesis, pyruvate => valine / 2-oxobutanoate => isoleucine (M00019)
- Shikimate pathway, phosphoenolpyruvate + erythrose-4P => chorismate (M00022)
- Phenylalanine biosynthesis, chorismate => phenylpyruvate => phenylalanine (M00024)
- Histidine biosynthesis, PRPP => histidine (M00026)
- Ornithine biosynthesis, glutamate => ornithine (M00028)
- Cysteine biosynthesis, homocysteine + serine => cysteine (M00338)
- Citrate cycle, first carbon oxidation, oxaloacetate => 2-oxoglutarate (M00010)
- Glycolysis, core module involving three-carbon compounds (M00002)
- PRPP biosynthesis, ribose-5P => PRPP (M00005)
- Pentose phosphate pathway, non-oxidative phase, fructose-6P => ribose-5P (M00007)
- Proline biosynthesis, glutamate => proline (M00015)
- Lysine biosynthesis, succinyl-DAP pathway, aspartate => lysine (M00016)
- Threonine biosynthesis, aspartate => homoserine => threonine (M00018)
- Isoleucine biosynthesis, threonine => 2-oxobutanoate => isoleucine (M00570)
- Leucine biosynthesis, 2-oxoisovalerate => 2-oxoisocaproate (M00432)
- Arginine biosynthesis, glutamate => acetylcitrulline => arginine (M00845)
